One subsystem of sve_target_model_sco_complete (kaist-sbml/gem), a genome-scale metabolic model of an organism or community that the file does not name: 7 reactions and 5 genes.

1. protein-N(pi)-phosphohistidine:salicin 6-phosphotransferase
   salicin + Protein <-> Salicin 6-phosphate + Protein  (cytoplasm)
   Genes: SVEN_RS20130 or SVEN_RS04730

2. protein-N(pi)-phosphohistidine:D-glucose 6-phosphotransferase
   D-Glucose + Protein <-> alpha-D-Glucose + Protein  (cytoplasm)
   Genes: SVEN_RS20130 or SVEN_RS04730

3. protein-N(pi)-phosphohistidine:arbutin 6-phosphotransferase
   alpha-Arbutin + Protein <-> Protein + arbutin 6-phosphate  (cytoplasm)
   Genes: SVEN_RS20130 or SVEN_RS04730

4. alpha-D-Glucose 6-phosphate ketol-isomerase
   alpha-D-Glucose <-> beta-D-glucose 6-phosphate(2-)  (cytoplasm)
   Genes: SVEN_RS13675

5. beta-D-Glucose 6-phosphate ketol-isomerase
   beta-D-fructofuranose 6-phosphate(2-) <-> beta-D-glucose 6-phosphate(2-)  (cytoplasm)
   Genes: SVEN_RS13675

6. alpha-D-Glucose 6-phosphate ketol-isomerase
   beta-D-fructofuranose 6-phosphate(2-) <-> alpha-D-Glucose  (cytoplasm)
   Genes: SVEN_RS13675

7. D-glucose 1-epimerase
   beta-D-Glucose <-> alpha-D-glucose  (cytoplasm)
   Genes: SVEN_RS16890 or SVEN_RS33300

Genes: SVEN_RS20130, SVEN_RS04730, SVEN_RS16890, SVEN_RS33300, SVEN_RS13675

Subsystem: Glycolysis / Gluconeogenesis